Pathway: Glycine, serine and threonine metabolism - Paraburkholderia sp. DD10
KEGG pathway padd00260
Organism: Paraburkholderia sp. DD10 (Prokaryotes > Bacteria > Betaproteobacteria > Paraburkholderia)
Projected from a reference pathway through KEGG orthologs, so not all of it need apply to this organism.
Only part of this genome's gene assignments is listed here.
Class: Metabolism > Amino acid metabolism

[Serine biosynthesis, glycerate-3P => serine (module M00020, partly present)]
1) 3-Phospho-D-glycerate <=> 3-Phosphonooxypyruvate. Reaction R01513.
2) 3-Phosphonooxypyruvate <=> O-Phospho-L-serine. O-Phospho-L-serine + 2-Oxoglutarate <=> 3-Phosphonooxypyruvate + L-Glutamate (R04173, EC 2.6.1.52). Catalysed by phosphoserine aminotransferase: serC (ACOCG7_26205).
3) O-Phospho-L-serine => L-Serine. O-Phospho-L-serine + H2O <=> L-Serine + Orthophosphate (R00582, EC 3.1.3.3). Catalysed by phosphoserine phosphatase: serB (ACOCG7_19725).

[Glycine cleavage system (module M00621, partly present)]
1) Glycine + Lipoylprotein => [Protein]-S8-aminomethyldihydrolipoyllysine + CO2. Reaction R03425.
2) [Protein]-S8-aminomethyldihydrolipoyllysine + Tetrahydrofolate <=> Dihydrolipoylprotein + 5,10-Methylenetetrahydrofolate + Ammonia (R04125, EC 2.1.2.10). Catalysed by glycine cleavage system T protein (aminomethyltransferase): gcvT (ACOCG7_30235).
3) Dihydrolipoylprotein => Lipoylprotein. Dihydrolipoylprotein + NAD+ <=> Lipoylprotein + NADH + H+ (R03815, EC 1.8.1.4). Catalysed by dihydrolipoyl dehydrogenase: lpdA (ACOCG7_18225), lpdA (ACOCG7_23520).
4) From the substrate of step 2: Glycine + Tetrahydrofolate => Ammonia + 5,10-Methylenetetrahydrofolate. Glycine + Tetrahydrofolate + NAD+ <=> 5,10-Methylenetetrahydrofolate + Ammonia + CO2 + NADH + H+ (R01221, EC 1.4.1.27). Catalysed by dihydrolipoyl dehydrogenase: lpdA; glycine cleavage system T protein (aminomethyltransferase): gcvT.

[Further reactions]
  4-Phospho-L-aspartate => L-Aspartate 4-semialdehyde. L-Aspartate 4-semialdehyde + Orthophosphate + NADP+ <=> 4-Phospho-L-aspartate + NADPH + H+ (R02291, EC 1.2.1.11). Catalysed by aspartate-semialdehyde dehydrogenase: asd (ACOCG7_14830).
  N(alpha)-Acetyl-L-2,4-diaminobutyrate => L-2,4-Diaminobutanoate. N(alpha)-Acetyl-L-2,4-diaminobutyrate + H2O <=> L-2,4-Diaminobutanoate + Acetate (R09801, EC 3.5.1.125). Catalysed by N2-acetyl-L-2,4-diaminobutanoate deacetylase: doeB (ACOCG7_02605).
  Choline => Betaine aldehyde. Choline + Acceptor <=> Betaine aldehyde + Reduced acceptor (R01025, EC 1.1.99.1). Catalysed by choline dehydrogenase: betA (ACOCG7_06420).
  (2S,3S)-2-Acetamido-3-hydroxy-4-aminobutyrate => 4-Amino-L-allothreonine. (2S,3S)-2-Acetamido-3-hydroxy-4-aminobutyrate + H2O <=> 4-Amino-L-allothreonine + Acetate (R13639, EC 3.5.1.125). Catalysed by N2-acetyl-L-2,4-diaminobutanoate deacetylase: doeB.
  L-Allothreonine => L-2-Amino-3-oxobutanoic acid. L-Allothreonine + NADP+ <=> L-2-Amino-3-oxobutanoic acid + NADPH + H+ (R10851, EC 1.1.1.381). Catalysed by 3-hydroxy acid dehydrogenase / malonic semialdehyde reductase: ydfG (ACOCG7_33410).
  2-Phospho-D-glycerate <=> 3-Phospho-D-glycerate (R01518, EC 5.4.2.11). Catalysed by 2,3-bisphosphoglycerate-dependent phosphoglycerate mutase: gpmA (ACOCG7_32215).
